Transport, extracellular in an organism or community that the file does not name
Subsystem of universe_cyanobacteria (cdanielmachado/carveme), a genome-scale metabolic model of an organism or community that the file does not name. It holds 127 reactions.
The model file names no subsystems; reactions are grouped by the subsystem or pathway that their identifiers have in BiGG, VMH, KEGG or MetaCyc, so a group may be only a fragment of its pathway.

- 4-Aminobutanoate [extracellular space] + H+ [extracellular space] → 4-Aminobutanoate [cytosol] + H+ [cytosol]. 4 aminobutyrate reversible transport in via proton symport, no gene assigned.
- Acetoacetate [extracellular space] + H+ [extracellular space] → Acetoacetate [cytosol] + H+ [cytosol]. Acetoacetate transport via proton symport, no gene assigned.
- N-Acetyl-D-mannosamine [extracellular space] + Phosphoenolpyruvate [cytosol] → N-Acetyl-D-mannosamine 6-phosphate [cytosol] + Pyruvate [cytosol]. N-acetyl-D-mannosamine transport via PTS, no gene assigned.
- N-Acetylneuraminate [extracellular space] + H+ [extracellular space] → N-Acetylneuraminate [cytosol] + H+ [cytosol]. N-acetylneuraminate proton symport, no gene assigned.
- Acetate [extracellular space] + H+ [extracellular space] → Acetate [cytosol] + H+ [cytosol]. Acetate reversible transport via proton symport, no gene assigned.
- Adenine [extracellular space] + H+ [extracellular space] → Adenine [cytosol] + H+ [cytosol]. Adenine transport in via proton symport, no gene assigned.
- 2-Oxoglutarate [extracellular space] + H+ [extracellular space] → 2-Oxoglutarate [cytosol] + H+ [cytosol]. 2 oxoglutarate reversible transport via symport, no gene assigned.
- L-Alanine [extracellular space] + H+ [extracellular space] → L-Alanine [cytosol] + H+ [cytosol]. L alanine reversible transport via proton symport, no gene assigned.
- L-Alanine [extracellular space] + Sodium [extracellular space] → L-Alanine [cytosol] + Sodium [cytosol]. Alanine-Sodium symporter, no gene assigned.
- L-Arginine [extracellular space] + H+ [extracellular space] → L-Arginine [cytosol] + H+ [cytosol]. L arganine reversible transport via proton symport, no gene assigned.
- L-Asparagine [extracellular space] + Sodium [extracellular space] → L-Asparagine [cytosol] + Sodium [cytosol]. L-asparagine transport in via sodium symport, no gene assigned.
- Biotin [extracellular space] + H+ [extracellular space] → Biotin [cytosol] + H+ [cytosol]. Biotin uptake, no gene assigned.
- ATP [cytosol] + 2 Calcium [cytosol] + H2O [cytosol] → ADP [cytosol] + 2 Calcium [extracellular space] + H+ [extracellular space] + Phosphate [cytosol]. CAATPS, no gene assigned.
- Choline [extracellular space] + H+ [extracellular space] → Choline [cytosol] + H+ [cytosol]. Choline transport via proton symport, no gene assigned.
- Citrate [extracellular space] + H+ [extracellular space] → Citrate [cytosol] + H+ [cytosol]. Citrate reversible transport via symport, no gene assigned.
- Citrate [extracellular space] + Sodium [extracellular space] → Citrate [cytosol] + Sodium [cytosol]. Citrate transport via sodium symport, no gene assigned.
- L-Cysteine [extracellular space] + H+ [extracellular space] → L-Cysteine [cytosol] + H+ [cytosol]. L cysteine reversible transport via proton symport, no gene assigned.
- Cytidine [extracellular space] + Sodium [extracellular space] → Cytidine [cytosol] + Sodium [cytosol]. Cytidine transport in via sodium symport, no gene assigned.
- Deoxyadenosine [extracellular space] + H+ [extracellular space] → Deoxyadenosine [cytosol] + H+ [cytosol]. Deoxyadenosine transport in via proton symport, no gene assigned.
- Deoxycytidine [extracellular space] + H+ [extracellular space] → Deoxycytidine [cytosol] + H+ [cytosol]. Deoxycytidine transport in via proton symport, no gene assigned.
- Deoxyguanosine [extracellular space] + H+ [extracellular space] → Deoxyguanosine [cytosol] + H+ [cytosol]. Deoxyguanosine transport in via proton symport, no gene assigned.
- Deoxyinosine [extracellular space] + H+ [extracellular space] → Deoxyinosine [cytosol] + H+ [cytosol]. Deoxyinosine transport in via proton symport, no gene assigned.
- ATP [cytosol] + Deoxyribose [extracellular space] + H2O [cytosol] → ADP [cytosol] + Deoxyribose [cytosol] + H+ [cytosol] + Phosphate [cytosol]. Deoxyribose transport via ABC system, no gene assigned.
- Deoxyuridine [extracellular space] + H+ [extracellular space] → Deoxyuridine [cytosol] + H+ [cytosol]. Deoxyuridine transport in via proton symport, no gene assigned.
- H+ [extracellular space] + D-Lactate [extracellular space] → H+ [cytosol] + D-Lactate [cytosol]. D lactate transport via proton symport, no gene assigned.
- Ethanol [extracellular space] + H+ [extracellular space] → Ethanol [cytosol] + H+ [cytosol]. Ethanol reversible transport via proton symport, no gene assigned.
- D-Fructose [extracellular space] + Phosphoenolpyruvate [cytosol] → D-Fructose 6-phosphate [cytosol] + Pyruvate [cytosol]. Fructose transport via PEP:Pyr PTS (f6p generating), no gene assigned.
- Fumarate [extracellular space] + 2 H+ [extracellular space] → Fumarate [cytosol] + 2 H+ [cytosol]. Fumarate transport via proton symport (2 H), no gene assigned.
- D-Glucose [extracellular space] + H+ [extracellular space] → D-Glucose [cytosol] + H+ [cytosol]. D-glucose transport in via proton symport, no gene assigned.
- L-Glutamine [extracellular space] + H+ [extracellular space] → L-Glutamine [cytosol] + H+ [cytosol]. L glutamine reversible transport via proton symport, no gene assigned.
- Glycolate [extracellular space] + H+ [extracellular space] → Glycolate [cytosol] + H+ [cytosol]. Glycolate transport via proton symport, reversible, no gene assigned.
- Glycine [extracellular space] + H+ [extracellular space] → Glycine [cytosol] + H+ [cytosol]. Glycine reversible transport via proton symport, no gene assigned.
- Glycine [extracellular space] + Sodium [extracellular space] → Glycine [cytosol] + Sodium [cytosol]. Glycine transport via sodium symport, no gene assigned.
- Guanosine [extracellular space] + H+ [extracellular space] → Guanosine [cytosol] + H+ [cytosol]. Guanosine transport in via proton symport, no gene assigned.
- Guanine [extracellular space] + H+ [extracellular space] → Guanine [cytosol] + H+ [cytosol]. Guanine reversible transport via proton symport, no gene assigned.
- H+ [extracellular space] + Hypoxanthine [extracellular space] → H+ [cytosol] + Hypoxanthine [cytosol]. Hypoxanthine reversible transport via proton symport, no gene assigned.
- H+ [extracellular space] + Potassium [extracellular space] → H+ [cytosol] + Potassium [cytosol]. Potassium reversible transport  via proton symport, no gene assigned.
- H+ [extracellular space] + Lactose [extracellular space] → H+ [cytosol] + Lactose [cytosol]. Lactose transport via proton symport, no gene assigned.
- H+ [extracellular space] + L-Lysine [extracellular space] → H+ [cytosol] + L-Lysine [cytosol]. L lysine reversible transport via proton symport, no gene assigned.
- H+ [extracellular space] + L-Lactate [extracellular space] → H+ [cytosol] + L-Lactate [cytosol]. L lactate reversible transport via proton symport, no gene assigned.
- ATP [cytosol] + H2O [cytosol] + Maltotetraose [extracellular space] → ADP [cytosol] + H+ [cytosol] + Maltotetraose [cytosol] + Phosphate [cytosol]. Maltotetraose transport via ABC system (EC 3.6.3), no gene assigned.
- H+ [extracellular space] + Maltose [extracellular space] → H+ [cytosol] + Maltose [cytosol]. Maltose transport in via proton symport, no gene assigned.
- 2 H+ [extracellular space] + L-Malate [extracellular space] → 2 H+ [cytosol] + L-Malate [cytosol]. Malate transport via proton symport (2 H), no gene assigned.
- D-Mannose 6-phosphate [extracellular space] + 2 Phosphate [cytosol] → D-Mannose 6-phosphate [cytosol] + 2 Phosphate [extracellular space]. Mannose-6-phosphate transport via phosphate antiport, no gene assigned.
- H+ [extracellular space] + D-Mannose [extracellular space] → H+ [cytosol] + D-Mannose [cytosol]. D mannose transport in via proton symport, no gene assigned.
- H+ [extracellular space] + Melibiose [extracellular space] → H+ [cytosol] + Melibiose [cytosol]. Melibiose transport in via symport, no gene assigned.
- H+ [extracellular space] + L-Methionine [extracellular space] → H+ [cytosol] + L-Methionine [cytosol]. L methionine reversible transport via proton symport, no gene assigned.
- H+ [extracellular space] + Sodium [cytosol] → H+ [cytosol] + Sodium [extracellular space]. Sodium proton antiporter  HNA is 11, no gene assigned.
- H+ [extracellular space] + NMN [extracellular space] → H+ [cytosol] + NMN [cytosol]. Nmntp, no gene assigned.
- H+ [extracellular space] + Orotate [extracellular space] → H+ [cytosol] + Orotate [cytosol]. Orotic acid transport inout via proton symporter, no gene assigned.
- H+ [extracellular space] + Phosphate [extracellular space] → H+ [cytosol] + Phosphate [cytosol]. Phosphate reversible transport via symport, no gene assigned.
- H+ [extracellular space] + (R)-Pantothenate [extracellular space] → H+ [cytosol] + (R)-Pantothenate [cytosol]. Pantothenate reversible transport via proton symport, no gene assigned.
- H+ [extracellular space] + L-Proline [extracellular space] → H+ [cytosol] + L-Proline [cytosol]. L proline reversible transport via proton symport, no gene assigned.
- Sodium [extracellular space] + L-Proline [extracellular space] → Sodium [cytosol] + L-Proline [cytosol]. Na+/Proline-L symporter, no gene assigned.
- H+ [extracellular space] + Pyruvate [extracellular space] → H+ [cytosol] + Pyruvate [cytosol]. Pyruvate transport in via proton symport, no gene assigned.
- H+ [extracellular space] + D-Ribose [extracellular space] → H+ [cytosol] + D-Ribose [cytosol]. Ribose transport in via proton symporter, no gene assigned.
- H+ [extracellular space] + Spermidine [cytosol] → H+ [cytosol] + Spermidine [extracellular space]. Spermidine transport in via proton antiport, no gene assigned.
- H+ [extracellular space] + Succinate [extracellular space] → H+ [cytosol] + Succinate [cytosol]. Succinate transport via proton symport, no gene assigned.
- H+ [extracellular space] + Sucrose [extracellular space] → H+ [cytosol] + Sucrose [cytosol]. Sucrose transport in via proton symport, no gene assigned.
- Sodium [extracellular space] + Thymidine [extracellular space] → Sodium [cytosol] + Thymidine [cytosol]. Thymidine transport in via sodium symport, no gene assigned.
- H+ [extracellular space] + Thiamin [extracellular space] → H+ [cytosol] + Thiamin [cytosol]. Thiamine transport in via proton symport, no gene assigned.
- H+ [extracellular space] + Trehalose [extracellular space] → H+ [cytosol] + Trehalose [cytosol]. Trehalose transport in via proton symporter, no gene assigned.
- H+ [extracellular space] + Uridine [extracellular space] → H+ [cytosol] + Uridine [cytosol]. Uridine transport in via proton symport, no gene assigned.
- H+ [extracellular space] + Xanthosine [extracellular space] → H+ [cytosol] + Xanthosine [cytosol]. Xanthosine transport in via proton symport, no gene assigned.
- H+ [extracellular space] + Ornithine [extracellular space] → H+ [cytosol] + Ornithine [cytosol]. Orntithine reversible transport in via proton symport, no gene assigned.
- Ornithine [cytosol] + Putrescine [extracellular space] ⇌ Ornithine [extracellular space] + Putrescine [cytosol]. Putrescine/ornithine antiporter, no gene assigned.
Boundary reactions, cytosol, both ways: (R)-Propane-1,2-diol; 2 methylbutyraldehyde; N-Acetyl-L-glutamate; D-Aspartate; L-Aspartate; Carbon monoxide; N-Formimidoyl-L-glutamate; Glyoxylate; Glycerol; 4-Aminobutanal; Phenylacetaldehyde; L-Citrulline.
Boundary reactions, extracellular space, both ways: L Arabinitol; Acetaldehyde; D Arabinose; L-Arabinose; L-Arginine; Benzoate; CO2; L-Cysteine; Dihydroxyacetone phosphate; Ethanolamine; Ethanol; D-Glucosamine 6-phosphate; Glycolaldehyde; L-Glutamine; D-Glyceraldehyde; Glycolate; Guanine; H2O; Hypoxanthine; L-Lysine; Methanol; Nicotinate; Nicotinamide; Ammonium; Nitric oxide; O2; Octadecenoate (n-C18:1); Ornithine; Protoheme; L-Phenylalanine; Pyridoxine; D-Ribose; L Sorbose C6H12O6; Thymine; L-Tyrosine; Uracil; Urea; D-Xylose; L-Homoserine.
Boundary reactions, extracellular space, leaves the system: Acetate; Fe2+; Oxidized glutathione; H+; Sodium; NMN; Propionate (n-C3:0).
Boundary reactions, extracellular space, enters the system: Formate; Reduced glutathione.
Boundary reactions, cytosol, leaves the system: Ammonium.